Betalain biosynthesis in Yersinia pestis bv. Medievalis (strain Harbin 35)
Subsystem of Path2Models BMID000000142777, a genome-scale metabolic model of Yersinia pestis bv. Medievalis (strain Harbin 35). It holds 1 reaction and 1 gene.
The model assigns no subsystems; reactions are grouped by the KEGG pathway of their KEGG reaction, so a group may be only a fragment of its pathway. Arrows are two-way because the pipeline did not curate directions.

- H(+) + L-dopa zwitterion <-> CO(2) + dopamine in the intracellular. 3,4-Dihydroxy-L-phenylalanine carboxy-lyase (EC 4.1.1.25, 4.1.1.28), encoded by YPC_3018.